NAD biosynthesis from 2-amino-3-carboxymuconate semialdehyde in an organism or community that the file does not name
Subsystem of output_orthofinder_from_UTI89 (PaulineGHG/aucomana), a genome-scale metabolic model of an organism or community that the file does not name. It holds 3 reactions and 3 genes.

1. nicotinate-nucleotide pyrophosphorylase (carboxylating) (QUINOPRIBOTRANS-RXN)
   5-phospho-α-D-ribose 1-diphosphate + quinolinate + 2 H+ -> CO2 + β-nicotinate D-ribonucleotide + diphosphate  (cytosol)
   Genes: ECIAI1_0106

2. nicotinate-nucleotide adenylyltransferase (NICONUCADENYLYLTRAN-RXN)
   β-nicotinate D-ribonucleotide + ATP + H+ -> nicotinate adenine dinucleotide + diphosphate  (cytosol)
   Genes: ECIAI1_0623

3. NH(3)-dependent NAD(+) synthetase (NAD-SYNTH-GLN-RXN)
   ATP + L-glutamine + nicotinate adenine dinucleotide + H2O -> H+ + L-glutamate + AMP + diphosphate + NAD+  (cytosol)
   Genes: ECIAI1_1801